Path2Models BMID000000142826: Lysine degradation
Organism: Enterococcus faecalis (strain 62)
1 reaction and 1 gene.
The model assigns no subsystems; reactions are grouped by the KEGG pathway of their KEGG reaction, so a group may be only a fragment of its pathway. Arrows are two-way because the pipeline did not curate directions.

reaction | equation | compartment | EC | gene rule | PMID
MNXR341_i: Acetyl-CoA:acetyl-CoA C-acetyltransferase | CoA + acetoacetyl-CoA(4-) <-> 2 acetyl-CoA(4-) | intracellular | 2.3.1.16, 2.3.1.9 | EF62_1815 | -